One subsystem of Model Exported from COBRA Toolbox (ashi198/GSMM_internship), a genome-scale metabolic model of an organism or community that the file does not name: 26 reactions and 35 genes.

- Aminoacetaldehyde + H2O + NAD+ <=> Glycine + 2 H+ + NADH in the cytoplasm. aldehyde dehydrogenase (aminoacetaldehyde, nad[c]), encoded by 1A01.fsa_assembly.RAST.CDS.3045 or 1A01.fsa_assembly.RAST.CDS.3417 or 1A01.fsa_assembly.RAST.CDS.2107 or 1A01.fsa_assembly.RAST.CDS.3015.
- Acetaldehyde + CoA + NAD+ <=> Acetyl-CoA + H+ + NADH in the cytoplasm. acetaldehyde dehydrogenase (acetylating) (EC 1.2.1.10), encoded by 1A01.fsa_assembly.RAST.CDS.1735 or 1A01.fsa_assembly.RAST.CDS.1735 or 1A01.fsa_assembly.RAST.CDS.987 or 1A01.fsa_assembly.RAST.CDS.3468.
- Acetyl-CoA + Carboxybiotin-carboxyl-carrier protein => Holocarboxylase (biotin covalent bound to Lys residue of apoC) + Malonyl-CoA in the cytoplasm. Acetyl-CoA:carbon-dioxide ligase (ADP-forming), encoded by 1A01.fsa_assembly.RAST.CDS.1553 and 1A01.fsa_assembly.RAST.CDS.1688.
- Acetyl-CoA + phosphate <=> Acetyl phosphate + CoA in the cytoplasm. phosphotransacetylase (EC 2.3.1.8), encoded by 1A01.fsa_assembly.RAST.CDS.2926 or 1A01.fsa_assembly.RAST.CDS.1768.
- Acetate + ATP <=> Acetyl phosphate + ADP in the cytoplasm. acetate kinase (EC 2.7.2.1, 2.7.2.15), encoded by 1A01.fsa_assembly.RAST.CDS.1769 or 1A01.fsa_assembly.RAST.CDS.2820.
- Acetyl phosphate + H2O => Acetate + H+ + phosphate in the cytoplasm. acylphosphatase (2) (EC 3.6.1.7), encoded by 1A01.fsa_assembly.RAST.CDS.232.
- D-Glyceraldehyde + H+ + NADH <=> Glycerol + NAD+ in the cytoplasm. alcohol dehydrogenase (glycerol) (EC 1.1.1.21, 1.1.1.72), encoded by 1A01.fsa_assembly.RAST.CDS.1735 or 1A01.fsa_assembly.RAST.CDS.3468 or 1A01.fsa_assembly.RAST.CDS.987.
- (R)-lactaldehyde + NAD+ => H+ + methylglyoxal + NADH in the cytoplasm. Alcohol Dehydrogenase (D-Lactaldehyde), encoded by 1A01.fsa_assembly.RAST.CDS.5006.
- H+ + methylglyoxal + NADPH => hydroxyacetone + NADP+ in the cytoplasm. Aldose Reductase (Methylglyoxal) (EC 1.1.1, 1.1.1.-), encoded by 1A01.fsa_assembly.RAST.CDS.3419.
- Reduced glutathione + methylglyoxal => (R)-S-lactoylglutathionate(1-) in the cytoplasm. Lactoylglutathione Lyase (EC 4.4.1.5), encoded by 1A01.fsa_assembly.RAST.CDS.1745 or 1A01.fsa_assembly.RAST.CDS.3837.
- H2O + (R)-S-lactoylglutathionate(1-) => Reduced glutathione + H+ + D-lactate in the cytoplasm. Hydroxyacylglutathione Hydrolase (EC 3.1.2.6), encoded by 1A01.fsa_assembly.RAST.CDS.1560.
- D-lactate + NAD+ <=> H+ + NADH + Pyruvate in the cytoplasm. D-Lactate Dehydrogenase (EC 1.1.1.28), encoded by 1A01.fsa_assembly.RAST.CDS.4353.
- 2-Oxobutanoate + H+ + Pyruvate => (S)-2-Aceto-2-hydroxybutanoate + CO2 in the cytoplasm. 2-aceto-2-hydroxybutanoate synthase (EC 2.2.1.6), encoded by 1A01.fsa_assembly.RAST.CDS.4740 or 1A01.fsa_assembly.RAST.CDS.4970 or 1A01.fsa_assembly.RAST.CDS.4971 or 1A01.fsa_assembly.RAST.CDS.4739.
- CoA + NAD+ + Pyruvate => Acetyl-CoA + CO2 + NADH in the cytoplasm. pyruvate dehydrogenase (EC 1.2.1, 1.2.1.51, 1.2.4.1), encoded by 1A01.fsa_assembly.RAST.CDS.1327 or 1A01.fsa_assembly.RAST.CDS.2363 or 1A01.fsa_assembly.RAST.CDS.1326 or 1A01.fsa_assembly.RAST.CDS.1328.
- CoA + Pyruvate => Acetyl-CoA + Formate in the cytoplasm. pyruvate formate lyase (EC 2.3.1.54), encoded by 1A01.fsa_assembly.RAST.CDS.1822.
- D-lactate + Ubiquinone-8 => Pyruvate + Ubiquinol-8 in the cytoplasm. D-lactate dehydrogenase, encoded by 1A01.fsa_assembly.RAST.CDS.4353.
- butanol + NAD+ <=> Butanal + H+ + NADH in the cytoplasm. alcohol dehydrogenase (butanol) (EC 1.1.1, 1.1.1.-), encoded by 1A01.fsa_assembly.RAST.CDS.3419.
- H+ + NADH + Propanal <=> NAD+ + 1-Propanol in the cytoplasm. alcohol dehydrogenase Propanal, encoded by 1A01.fsa_assembly.RAST.CDS.987 or 1A01.fsa_assembly.RAST.CDS.3468 or 1A01.fsa_assembly.RAST.CDS.1735.
- H2O + (S)-lactaldehyde + NAD+ => 2 H+ + L-lactate + NADH in the cytoplasm. Lactaldehyde Dehydrogenase (EC 1.2.1.22), encoded by 1A01.fsa_assembly.RAST.CDS.1099.
- 2 Ferricytochrome c + L-lactate => 2 Ferrocytochrome C + 2 H+ + Pyruvate in the cytoplasm. L-Lactate dehydrogenase, irreversible, encoded by 1A01.fsa_assembly.RAST.CDS.3162.
- L-lactate + Ubiquinone-8 => Pyruvate + Ubiquinol-8 in the cytoplasm. L-Lactate dehydrogenase (ubiquinone) (EC 1.1.2.3), encoded by 1A01.fsa_assembly.RAST.CDS.3162.
- L-lactate + Menaquinone 8 => Menaquinol 8 + Pyruvate in the cytoplasm. L-Lactate dehydrogenase (menaquinone) (EC 1.1.2.3), encoded by 1A01.fsa_assembly.RAST.CDS.3162.
- L-malate + NADP+ => CO2 + NADPH + Pyruvate in the cytoplasm. Malic Enzyme (NADP) (EC 1.1.1.40), encoded by 1A01.fsa_assembly.RAST.CDS.2349.
- H+ + Oxaloacetate + phosphate <=> CO2 + H2O + Phosphoenolpyruvate in the cytoplasm. phosphoenolpyruvate carboxylase, reversible, encoded by 1A01.fsa_assembly.RAST.CDS.2355.
- glycerone + Phosphoenolpyruvate => Dihydroxyacetone phosphate + Pyruvate in the cytoplasm. Dihydroxyacetone phosphotransferase (EC 2.7.1.121), encoded by 1A01.fsa_assembly.RAST.CDS.1596.
- Dihydroxyacetone phosphate => methylglyoxal + phosphate in the cytoplasm. Methylglyoxal Synthase (EC 4.2.3.3), encoded by 1A01.fsa_assembly.RAST.CDS.1005.

Genes: 1A01.fsa_assembly.RAST.CDS.3045, 1A01.fsa_assembly.RAST.CDS.3417, 1A01.fsa_assembly.RAST.CDS.2107, 1A01.fsa_assembly.RAST.CDS.3015, 1A01.fsa_assembly.RAST.CDS.1735, 1A01.fsa_assembly.RAST.CDS.987, 1A01.fsa_assembly.RAST.CDS.3468, 1A01.fsa_assembly.RAST.CDS.1553, 1A01.fsa_assembly.RAST.CDS.1688, 1A01.fsa_assembly.RAST.CDS.4740, 1A01.fsa_assembly.RAST.CDS.4970, 1A01.fsa_assembly.RAST.CDS.4971, 1A01.fsa_assembly.RAST.CDS.4739, 1A01.fsa_assembly.RAST.CDS.1769, 1A01.fsa_assembly.RAST.CDS.2820, 1A01.fsa_assembly.RAST.CDS.232, 1A01.fsa_assembly.RAST.CDS.5006, 1A01.fsa_assembly.RAST.CDS.3419, 1A01.fsa_assembly.RAST.CDS.1596, 1A01.fsa_assembly.RAST.CDS.1560, 1A01.fsa_assembly.RAST.CDS.1099, 1A01.fsa_assembly.RAST.CDS.4353, 1A01.fsa_assembly.RAST.CDS.1745, 1A01.fsa_assembly.RAST.CDS.3837, 1A01.fsa_assembly.RAST.CDS.3162, 1A01.fsa_assembly.RAST.CDS.2349, 1A01.fsa_assembly.RAST.CDS.1005, 1A01.fsa_assembly.RAST.CDS.1327, 1A01.fsa_assembly.RAST.CDS.2363, 1A01.fsa_assembly.RAST.CDS.1326, 1A01.fsa_assembly.RAST.CDS.1328, 1A01.fsa_assembly.RAST.CDS.1822, 1A01.fsa_assembly.RAST.CDS.2355, 1A01.fsa_assembly.RAST.CDS.2926, 1A01.fsa_assembly.RAST.CDS.1768

Subsystem: Pyruvate metabolism